A KEGG organism pathway
Organism: Escherichia coli O150:H5 SE15 (commensal) (Prokaryotes > Bacteria > Enterobacteria > Escherichia)
Projected from a reference pathway through KEGG orthologs, so not all of it need apply to this organism.

Reaction sequence 1:
1) D-Fructose 6-phosphate => D-Glucosamine 6-phosphate. L-Glutamine + D-Fructose 6-phosphate <=> L-Glutamate + D-Glucosamine 6-phosphate (R00768, EC 2.6.1.16). Catalysed by glutamine---fructose-6-phosphate transaminase (isomerizing): ECSF_3577.
2) D-Glucosamine 6-phosphate => alpha-D-Glucosamine 1-phosphate. alpha-D-Glucosamine 1-phosphate <=> D-Glucosamine 6-phosphate (R02060, EC 5.4.2.10). Catalysed by phosphoglucosamine mutase: ECSF_3008.
3) alpha-D-Glucosamine 1-phosphate => N-Acetyl-alpha-D-glucosamine 1-phosphate. Acetyl-CoA + alpha-D-Glucosamine 1-phosphate <=> CoA + N-Acetyl-alpha-D-glucosamine 1-phosphate (R05332, EC 2.3.1.157). Catalysed by bifunctional UDP-N-acetylglucosamine pyrophosphorylase / glucosamine-1-phosphate N-acetyltransferase: ECSF_3578.
4) N-Acetyl-alpha-D-glucosamine 1-phosphate => UDP-N-acetyl-alpha-D-glucosamine. UTP + N-Acetyl-alpha-D-glucosamine 1-phosphate <=> Diphosphate + UDP-N-acetyl-alpha-D-glucosamine (R00416, EC 2.7.7.23). Catalysed by bifunctional UDP-N-acetylglucosamine pyrophosphorylase / glucosamine-1-phosphate N-acetyltransferase: ECSF_3578.
5) UDP-N-acetyl-alpha-D-glucosamine => UDP-N-acetyl-3-(1-carboxyvinyl)-D-glucosamine. Phosphoenolpyruvate + UDP-N-acetyl-alpha-D-glucosamine <=> UDP-N-acetyl-3-(1-carboxyvinyl)-D-glucosamine + Orthophosphate (R00660, EC 2.5.1.7). Catalysed by UDP-N-acetylglucosamine 1-carboxyvinyltransferase: ECSF_3021.
6) UDP-N-acetyl-3-(1-carboxyvinyl)-D-glucosamine => UDP-N-acetylmuramate. UDP-N-acetylmuramate + NAD+ <=> UDP-N-acetyl-3-(1-carboxyvinyl)-D-glucosamine + NADH + H+ (R03191, EC 1.3.1.98). Catalysed by UDP-N-acetylmuramate dehydrogenase: ECSF_3831. Alternatively: UDP-N-acetylmuramate + NADP+ <=> UDP-N-acetyl-3-(1-carboxyvinyl)-D-glucosamine + NADPH + H+ (R03192, EC 1.3.1.98). Catalysed by UDP-N-acetylmuramate dehydrogenase: ECSF_3831.

Reaction sequence 2:
1) Sedoheptulose 7-phosphate <=> D-glycero-beta-D-manno-Heptose 7-phosphate (R05645, EC 5.3.1.28). Catalysed by D-sedoheptulose 7-phosphate isomerase: ECSF_0229.
2) D-glycero-beta-D-manno-Heptose 7-phosphate => D-glycero-beta-D-manno-Heptose 1,7-bisphosphate. ATP + D-glycero-beta-D-manno-Heptose 7-phosphate <=> ADP + D-glycero-beta-D-manno-Heptose 1,7-bisphosphate (R05646, EC 2.7.1.167). Catalysed by D-beta-D-heptose 7-phosphate kinase / D-beta-D-heptose 1-phosphate adenosyltransferase: ECSF_2896.
3) D-glycero-beta-D-manno-Heptose 1,7-bisphosphate => D-glycero-beta-D-manno-Heptose 1-phosphate. D-glycero-beta-D-manno-Heptose 1,7-bisphosphate + H2O <=> D-glycero-beta-D-manno-Heptose 1-phosphate + Orthophosphate (R05647, EC 3.1.3.82). Catalysed by D-glycero-D-manno-heptose 1,7-bisphosphate phosphatase: ECSF_0216.
4) D-glycero-beta-D-manno-Heptose 1-phosphate => ADP-D-glycero-beta-D-manno-heptose. ATP + D-glycero-beta-D-manno-Heptose 1-phosphate <=> Diphosphate + ADP-D-glycero-beta-D-manno-heptose (R05644, EC 2.7.7.70). Catalysed by D-beta-D-heptose 7-phosphate kinase / D-beta-D-heptose 1-phosphate adenosyltransferase: ECSF_2896.
5) ADP-D-glycero-beta-D-manno-heptose <=> ADP-L-glycero-beta-D-manno-heptose (R05176, EC 5.1.3.20). Catalysed by ADP-L-glycero-D-manno-heptose 6-epimerase: ECSF_3454.

Reaction sequence 3:
1) D-Ribulose 5-phosphate => D-Arabinose 5-phosphate. D-Arabinose 5-phosphate <=> D-Ribulose 5-phosphate (R01530, EC 5.3.1.13). Catalysed by arabinose-5-phosphate isomerase: ECSF_2628, ECSF_2771, ECSF_3029.
2) D-Arabinose 5-phosphate => 3-Deoxy-D-manno-octulosonate 8-phosphate. 3-Deoxy-D-manno-octulosonate 8-phosphate + Orthophosphate <=> Phosphoenolpyruvate + D-Arabinose 5-phosphate + H2O (R03254, EC 2.5.1.55). Catalysed by 2-dehydro-3-deoxyphosphooctonate aldolase (KDO 8-P synthase): ECSF_1191.
3) 3-Deoxy-D-manno-octulosonate 8-phosphate => 3-Deoxy-D-manno-octulosonate. 3-Deoxy-D-manno-octulosonate 8-phosphate + H2O <=> 3-Deoxy-D-manno-octulosonate + Orthophosphate (R03350, EC 3.1.3.45). Catalysed by 3-deoxy-D-manno-octulosonate 8-phosphate phosphatase (KDO 8-P phosphatase): ECSF_3030.
4) 3-Deoxy-D-manno-octulosonate => CMP-3-deoxy-D-manno-octulosonate. CTP + 3-Deoxy-D-manno-octulosonate <=> Diphosphate + CMP-3-deoxy-D-manno-octulosonate (R03351, EC 2.7.7.38). Catalysed by 3-deoxy-manno-octulosonate cytidylyltransferase (CMP-KDO synthetase): ECSF_0839, ECSF_2774.

Reaction sequence 4:
1) UDP-glucose => UDP-glucuronate. UDP-glucose + H2O + 2 NAD+ <=> UDP-glucuronate + 2 NADH + 2 H+ (R00286, EC 1.1.1.22). Catalysed by UDPglucose 6-dehydrogenase: ECSF_1918.
2) UDP-glucuronate => UDP-L-Ara4O. UDP-glucuronate + NAD+ <=> UDP-L-Ara4O + CO2 + NADH + H+ (R07658, EC 1.1.1.305). Catalysed by UDP-4-amino-4-deoxy-L-arabinose formyltransferase / UDP-glucuronic acid dehydrogenase (UDP-4-keto-hexauronic acid decarboxylating): ECSF_2135.
3) UDP-L-Ara4O => UDP-L-Ara4N. UDP-L-Ara4O + L-Glutamate <=> UDP-L-Ara4N + 2-Oxoglutarate (R07659, EC 2.6.1.87). Catalysed by UDP-4-amino-4-deoxy-L-arabinose-oxoglutarate aminotransferase: ECSF_2133.
4) UDP-L-Ara4N => UDP-L-Ara4FN. 10-Formyltetrahydrofolate + UDP-L-Ara4N <=> Tetrahydrofolate + UDP-L-Ara4FN (R07660, EC 2.1.2.13). Catalysed by UDP-4-amino-4-deoxy-L-arabinose formyltransferase / UDP-glucuronic acid dehydrogenase (UDP-4-keto-hexauronic acid decarboxylating): ECSF_2135.
5) UDP-L-Ara4FN => Undecaprenyl phosphate alpha-L-Ara4FN. UDP-L-Ara4FN + di-trans,poly-cis-Undecaprenyl phosphate <=> Undecaprenyl phosphate alpha-L-Ara4FN + UDP (R07661, EC 2.4.2.53). Catalysed by undecaprenyl-phosphate 4-deoxy-4-formamido-L-arabinose transferase: ECSF_2134.
6) Undecaprenyl phosphate alpha-L-Ara4FN => Undecaprenyl phosphate alpha-L-Ara4N. Undecaprenyl phosphate alpha-L-Ara4FN + H2O <=> Undecaprenyl phosphate alpha-L-Ara4N + Formate (R07662, EC 3.5.1.-). Catalysed by undecaprenyl phosphate-alpha-L-ara4FN deformylase: ECSF_2136.

Reaction sequence 5:
1) D-Glucose 1-phosphate => dTDP-glucose. dTTP + D-Glucose 1-phosphate <=> Diphosphate + dTDP-glucose (R02328, EC 2.7.7.24). Catalysed by glucose-1-phosphate thymidylyltransferase: ECSF_1928, ECSF_3629.
2) dTDP-glucose => dTDP-4-oxo-6-deoxy-D-glucose. dTDP-glucose <=> dTDP-4-oxo-6-deoxy-D-glucose + H2O (R06513, EC 4.2.1.46). Catalysed by dTDP-glucose 4,6-dehydratase: ECSF_1930, ECSF_3628.
3) dTDP-4-oxo-6-deoxy-D-glucose <=> dTDP-4-dehydro-beta-L-rhamnose (R06514, EC 5.1.3.13). Catalysed by dTDP-4-dehydrorhamnose 3,5-epimerase: ECSF_1927.
4) dTDP-4-dehydro-beta-L-rhamnose => dTDP-L-rhamnose. dTDP-L-rhamnose + NADP+ <=> dTDP-4-dehydro-beta-L-rhamnose + NADPH + H+ (R02777, EC 1.1.1.133). Catalysed by dTDP-4-dehydrorhamnose reductase: ECSF_1929.

Reaction sequence 6:
1) D-Glucose 1-phosphate => dTDP-glucose. Reaction R02328 (ECSF_1928, ECSF_3629), as in step 1 of reaction sequence 5.
2) dTDP-glucose => dTDP-4-oxo-6-deoxy-D-glucose. Reaction R06513 (ECSF_1930, ECSF_3628), as in step 2 of reaction sequence 5.
3) dTDP-4-oxo-6-deoxy-D-glucose => dTDP-4-amino-4,6-dideoxy-D-galactose. dTDP-4-amino-4,6-dideoxy-D-galactose + 2-Oxoglutarate <=> dTDP-4-oxo-6-deoxy-D-glucose + L-Glutamate (R04438, EC 2.6.1.59). Catalysed by dTDP-4-amino-4,6-dideoxygalactose transaminase: ECSF_3631.
4) dTDP-4-amino-4,6-dideoxy-D-galactose => dTDP-4-acetamido-4,6-dideoxy-alpha-D-galactose. Acetyl-CoA + dTDP-4-amino-4,6-dideoxy-D-galactose <=> CoA + dTDP-4-acetamido-4,6-dideoxy-alpha-D-galactose (R10142, EC 2.3.1.210). Catalysed by dTDP-4-amino-4,6-dideoxy-D-galactose acyltransferase: ECSF_3630.

Reaction sequence 7:
1) alpha-D-Glucose => alpha-D-Glucose 6-phosphate. ATP + alpha-D-Glucose <=> ADP + alpha-D-Glucose 6-phosphate (R01786, EC 2.7.1.2). Catalysed by glucokinase: ECSF_2258.
2) alpha-D-Glucose 6-phosphate => D-Glucose 1-phosphate. D-Glucose 1-phosphate <=> alpha-D-Glucose 6-phosphate (R00959, EC 5.4.2.2). Catalysed by phosphoglucomutase: ECSF_0626.
3) D-Glucose 1-phosphate => UDP-glucose. UTP + D-Glucose 1-phosphate <=> Diphosphate + UDP-glucose (R00289, EC 2.7.7.9). Catalysed by UTP--glucose-1-phosphate uridylyltransferase: ECSF_1217, ECSF_1931.

Reaction sequence 8:
1) D-Fructose 6-phosphate <=> D-Mannose 6-phosphate. D-Mannose 6-phosphate <=> D-Fructose 6-phosphate (R00772, EC 5.3.1.8). Catalysed by mannose-6-phosphate isomerase: ECSF_1474.
2) D-Mannose 6-phosphate <=> D-Mannose 1-phosphate (R01818, EC 5.4.2.8). Catalysed by phosphomannomutase: ECSF_1937.
3) D-Mannose 1-phosphate => GDP-mannose. GTP + D-Mannose 1-phosphate <=> Diphosphate + GDP-mannose (R00885, EC 2.7.7.13). Catalysed by mannose-1-phosphate guanylyltransferase: ECSF_1938.

Reaction sequence 9:
1) alpha-D-Galactose => alpha-D-Galactose 1-phosphate. ATP + alpha-D-Galactose <=> ADP + alpha-D-Galactose 1-phosphate (R01092, EC 2.7.1.6). Catalysed by galactokinase: ECSF_0683.
2) alpha-D-Galactose 1-phosphate => UDP-alpha-D-galactose. UDP-glucose + alpha-D-Galactose 1-phosphate <=> D-Glucose 1-phosphate + UDP-alpha-D-galactose (R00955, EC 2.7.7.12). Catalysed by UDPglucose--hexose-1-phosphate uridylyltransferase: ECSF_0684.

Reaction sequence 10:
1) GDP-mannose => GDP-4-dehydro-6-deoxy-D-mannose. GDP-mannose <=> GDP-4-dehydro-6-deoxy-D-mannose + H2O (R00888, EC 4.2.1.47). Catalysed by GDPmannose 4,6-dehydratase: ECSF_1942.
2) GDP-4-dehydro-6-deoxy-D-mannose => GDP-L-fucose. GDP-L-fucose + NADP+ <=> GDP-4-dehydro-6-deoxy-D-mannose + NADPH + H+ (R05692, EC 1.1.1.271). Catalysed by GDP-L-fucose synthase: ECSF_1941.

Reaction sequence 11:
1) UDP-N-acetyl-alpha-D-glucosamine <=> UDP-N-acetyl-D-mannosamine (R00420, EC 5.1.3.14). Catalysed by UDP-N-acetylglucosamine 2-epimerase (non-hydrolysing): ECSF_3626.
2) UDP-N-acetyl-D-mannosamine => UDP-N-acetyl-D-mannosaminouronate. UDP-N-acetyl-D-mannosamine + 2 NAD+ + H2O <=> UDP-N-acetyl-D-mannosaminouronate + 2 NADH + 2 H+ (R03317, EC 1.1.1.336). Catalysed by UDP-N-acetyl-D-mannosaminuronic acid dehydrogenase: ECSF_3627.

Reaction sequence 12:
1) UDP-glucose <=> UDP-alpha-D-galactose (R00291, EC 5.1.3.2). Catalysed by UDP-glucose 4-epimerase: ECSF_0685.
2) UDP-alpha-D-galactose <=> UDP-alpha-D-galactofuranose (R00505, EC 5.4.99.9). Catalysed by UDP-galactopyranose mutase: ECSF_1925.

Reaction sequence 13 (genes listed for only part of it):
1) Sedoheptulose 7-phosphate <=> D-glycero-alpha-D-manno-Heptose 7-phosphate (R09769, EC 5.3.1.28). Catalysed by D-sedoheptulose 7-phosphate isomerase: ECSF_0229.
2) D-glycero-alpha-D-manno-Heptose 7-phosphate => D-glycero-alpha-D-manno-Heptose 1,7-bisphosphate. Reaction R09770. No gene is listed for this step.
3) D-glycero-alpha-D-manno-Heptose 1,7-bisphosphate => D-glycero-alpha-D-manno-Heptose 1-phosphate. D-glycero-alpha-D-manno-Heptose 1,7-bisphosphate + H2O <=> D-glycero-alpha-D-manno-Heptose 1-phosphate + Orthophosphate (R09771, EC 3.1.3.83). Catalysed by D-glycero-D-manno-heptose 1,7-bisphosphate phosphatase: ECSF_0216.
4) D-glycero-alpha-D-manno-Heptose 1-phosphate => GDP-D-glycero-alpha-D-manno-heptose. Reaction R09772. No gene is listed for this step.

Further reactions:
- 1,6-Anhydro-N-acetyl-beta-muramate => N-Acetylmuramic acid 6-phosphate. ATP + 1,6-Anhydro-N-acetyl-beta-muramate + H2O <=> ADP + N-Acetylmuramic acid 6-phosphate (R12755, EC 2.7.1.170). Catalysed by anhydro-N-acetylmuramic acid kinase: ECSF_1503.
- N-Acetyl-D-glucosamine => N-Acetyl-D-glucosamine 6-phosphate. ATP + N-Acetyl-D-glucosamine <=> ADP + N-Acetyl-D-glucosamine 6-phosphate (R01201, EC 2.7.1.59). Catalysed by N-acetylglucosamine kinase: ECSF_1019.
- D-Glucose 1-phosphate => ADP-glucose. ATP + D-Glucose 1-phosphate <=> Diphosphate + ADP-glucose (R00948, EC 2.7.7.27). Catalysed by glucose-1-phosphate adenylyltransferase: ECSF_3251.
- alpha-D-Glucose 6-phosphate <=> D-Fructose 6-phosphate (R13199, EC 5.3.1.9). Catalysed by glucose-6-phosphate isomerase: ECSF_3882.
- UDP-L-arabinose <=> UDP-L-arabinofuranose (R09009, EC 5.4.99.9). Catalysed by UDP-galactopyranose mutase: ECSF_1925.
- D-Fructose => D-Fructose 6-phosphate. ATP + D-Fructose <=> ADP + D-Fructose 6-phosphate (R00760, EC 2.7.1.4). Catalysed by fructokinase: ECSF_0355, ECSF_2565, ECSF_3493.

The pathway described above: Biosynthesis of nucleotide sugars - Escherichia coli O150:H5 SE15 (commensal)
KEGG pathway ese01250
Class: Pathway map

Modules complete in this genome:
- CMP-KDO biosynthesis, ribulose-5P => CMP-KDO (M00063)
- ADP-LDmanHep biosynthesis, sedoheptulose-7P => ADP-LDmanHep (M00064)
- UDP-Glc biosynthesis, Glc => UDP-Glc (M00549)
- Und-P-alpha-L-Ara4N biosynthesis, UDP-Glc => UDP-L-Ara4FN => Und-P-alpha-L-Ara4N (M00761)
- UDP-Gal biosynthesis, Gal => UDP-Gal (M00554)
- dTDP-L-Rha biosynthesis, Glc-1P => dTDP-L-Rha (M00793)
- UDP-GlcNAc biosynthesis, prokaryotes, Fru-6P => UDP-GlcNAc (M00909)
- UDP-MurNAc biosynthesis, Fru-6P => UDP-MurNAc (M00995)
- GDP-L-Fuc biosynthesis, GDP-Man => GDP-L-Fuc (M01016)
- UDP-ManNAcA biosynthesis, UDP-GlcNAc => UDP-ManNAcA (M01014)
- UDP-Galf biosynthesis, UDP-Glc => UDP-Galf (M01004)
- dTDP-D-Fuc4NAc biosynthesis, Glc-1P => dTDP-D-Fuc4NAc (M01025)
- GDP-Man biosynthesis, Fru-6P => GDP-Man (M01000)
